Vitamin B6 metabolism in Anaerococcus lactolyticus S7 1 13
Subsystem of AGORA2 Anaerococcus lactolyticus S7 1 13, a genome-scale metabolic model of Anaerococcus lactolyticus S7 1 13, version 2.01. It holds 6 reactions and 3 genes.

1. 4-Hydroxy-L-threonine synthase, EC 4.2.3.1
   H2O + O-Phospho-4-hydroxy-L-threonine => 4-Hydroxy-L-threonine + phosphate  (cytosol)
   Genes: HMPREF1630_RS03760
   MetaNetX MNXR239

2. Erythrose 4-phosphate dehydrogenase, EC 1.2.1.72
   D-Erythrose 4-phosphate + H2O + NAD+ <=> 4-Phospho-D-erythronate + 2 H+ + NADH  (cytosol)
   Genes: HMPREF1630_RS04805
   MetaNetX MNXR1822

3. Pyridoxine biosynthesis glutamine amidotransferase, EC 2.4.2.-
   Glyceraldehyde 3-phosphate + L-glutamine + D-ribulose 5-phosphate(2-) => L-glutamate + 3 H2O + H+ + phosphate + Pyridoxal 5-phosphate  (cytosol)
   MetaNetX MNXR79873

4. Pyridoxamine Kinase, EC 2.7.1.35
   ATP + Pyridoxamine => ADP + H+ + Pyridoxamine 5-phosphate  (cytosol)
   Genes: HMPREF1630_RS02530
   Rhea 25107; KEGG R02493; MetaNetX MNXR103357

5. Pyridoxal Kinase, EC 2.7.1.35
   ATP + Pyridoxal => ADP + H+ + Pyridoxal 5-phosphate  (cytosol)
   Genes: HMPREF1630_RS02530
   Rhea 10227; KEGG R00174; MetaNetX MNXR103361

6. Pyridoxine Kinase, EC 2.7.1.35
   ATP + Pyridoxine => ADP + H+ + Pyridoxine 5-phosphate  (cytosol)
   Genes: HMPREF1630_RS02530
   Rhea 25111; KEGG R01909; MetaNetX MNXR103362

Genes: HMPREF1630_RS03760, HMPREF1630_RS04805, HMPREF1630_RS02530